Pathway: Monobactam biosynthesis - Chlamydia muridarum Nigg3
KEGG pathway cmx00261
Organism: Chlamydia muridarum Nigg3 (Prokaryotes > Bacteria > Chlamydiota > Chlamydia)
Genes are placed on KEGG's reference pathway by orthology. The organism may not use every step.
Class: Metabolism > Biosynthesis of other secondary metabolites

Reactions
* L-Aspartate => 4-Phospho-L-aspartate. ATP + L-Aspartate <=> ADP + 4-Phospho-L-aspartate (R00480, EC 2.7.2.4). Catalysed by aspartate kinase: DNC_03250.
* Pyruvate + L-Aspartate 4-semialdehyde => (2S,4S)-4-Hydroxy-2,3,4,5-tetrahydrodipicolinate. L-Aspartate 4-semialdehyde + Pyruvate <=> (2S,4S)-4-Hydroxy-2,3,4,5-tetrahydrodipicolinate + H2O (R10147, EC 4.3.3.7). Catalysed by 4-hydroxy-tetrahydrodipicolinate synthase: DNC_03245.
* (2S,4S)-4-Hydroxy-2,3,4,5-tetrahydrodipicolinate => 2,3,4,5-Tetrahydrodipicolinate. 2,3,4,5-Tetrahydrodipicolinate + NAD+ + H2O <=> (2S,4S)-4-Hydroxy-2,3,4,5-tetrahydrodipicolinate + NADH + H+ (R04198, EC 1.17.1.8). Catalysed by 4-hydroxy-tetrahydrodipicolinate reductase: DNC_03260.
* (2S,4S)-4-Hydroxy-2,3,4,5-tetrahydrodipicolinate => 2,3,4,5-Tetrahydrodipicolinate. 2,3,4,5-Tetrahydrodipicolinate + NADP+ + H2O <=> (2S,4S)-4-Hydroxy-2,3,4,5-tetrahydrodipicolinate + NADPH + H+ (R04199, EC 1.17.1.8). Catalysed by 4-hydroxy-tetrahydrodipicolinate reductase: DNC_03260.

Other genes on the map
* DNC_03255: aspartate-semialdehyde dehydrogenase [K00133; EC 1.2.1.11]
